# Teichoic acid biosynthesis - Micavibrio aeruginosavorus EPB
KEGG pathway man00552
Organism: Micavibrio aeruginosavorus EPB (Prokaryotes > Bacteria > Bdellovibrionota > Micavibrio)
Genes are placed on KEGG's reference pathway by orthology. The organism may not use every step.
Only part of this genome's gene assignments is listed here.
Class: Metabolism > Glycan biosynthesis and metabolism

Teichoic acids (TAs) are a class of cell surface glycopolymers found in the cell wall of Gram-positive bacteria. They are anionic polymers consisting of glycerol phosphate (GroP) or ribitol phosphate (RboP) repeat units linked by phosphodiester bonds. There are two types of teichoic acids: wall teichoic acid (WTA), which is attached to peptidoglycan by a disaccharide linkage unit, and lipoteichoic acid (LTA), which is attached to the plasma membrane by the Glc-DAG anchor. The repat units of both WTA and LTA may further be modified by glycosyl residues and/or D-alanine esters, generating structural variations.

Reactions
- di-trans,poly-cis-Undecaprenyl diphosphate => di-trans,poly-cis-Undecaprenyl phosphate. di-trans,poly-cis-Undecaprenyl diphosphate + H2O <=> di-trans,poly-cis-Undecaprenyl phosphate + Orthophosphate (R05627, EC 3.6.1.27). Catalysed by undecaprenyl-diphosphatase: A11S_212.
- UDP-N-acetyl-D-glucosamine + di-trans,poly-cis-Undecaprenyl phosphate => N-Acetyl-alpha-D-glucosaminyl-diphospho-ditrans,octacis-undecaprenol. UDP-N-acetyl-D-glucosamine + di-trans,poly-cis-Undecaprenyl phosphate <=> N-Acetyl-alpha-D-glucosaminyl-diphospho-ditrans,octacis-undecaprenol + UMP (R12859, EC 2.7.8.33). Catalysed by UDP-GlcNAc:undecaprenyl-phosphate/decaprenyl-phosphate GlcNAc-1-phosphate transferase: A11S_484.
